Organism: Homo sapiens

## Associated metabolites
PA(i-15:0/6 keto-PGF1alpha); PA(i-15:0/LTE4); PA(i-15:0/PGD1); PA(i-15:0/PGD2); PA(i-15:0/PGE1); PA(i-15:0/PGE2); PA(i-15:0/PGF1alpha); PA(i-15:0/PGF2alpha); PA(i-15:0/PGJ2); PA(i-15:0/TXB2); PA(i-16:0/18:1(12Z)-2OH(9,10)); PA(i-16:0/18:1(12Z)-O(9S,10R)); PA(i-16:0/18:1(9Z)-O(12,13)); PA(i-16:0/18:2(10E,12Z)+=O(9)); PA(i-16:0/18:2(9Z,11E)+=O(13)); PA(i-16:0/18:3(10,12,15)-OH(9)); PA(i-16:0/18:3(9,11,15)-OH(13)); PA(i-16:0/20:3(5Z,11Z,14Z)-O(8,9)); PA(i-16:0/20:3(5Z,8Z,11Z)-O(14R,15S)); PA(i-16:0/20:3(5Z,8Z,14Z)-O(11S,12R)); PA(i-16:0/20:3(6,8,11)-OH(5)); PA(i-16:0/20:3(8Z,11Z,14Z)-2OH(5,6)); PA(i-16:0/20:3(8Z,11Z,14Z)-O(5,6)); PA(i-16:0/20:4(5E,8Z,12Z,14Z)-OH(11R)); PA(i-16:0/20:4(5Z,7E,11Z,14Z)-OH(9)); PA(i-16:0/20:4(5Z,8Z,10E,14Z)-OH(12S)); PA(i-16:0/20:4(5Z,8Z,11Z,13E)+=O(15)); PA(i-16:0/20:4(5Z,8Z,11Z,13E)-OH(15S)); PA(i-16:0/20:4(5Z,8Z,11Z,14Z)-OH(16R)); PA(i-16:0/20:4(5Z,8Z,11Z,14Z)-OH(17)); PA(i-16:0/20:4(5Z,8Z,11Z,14Z)-OH(18R)); PA(i-16:0/20:4(5Z,8Z,11Z,14Z)-OH(19S)); PA(i-16:0/20:4(5Z,8Z,11Z,14Z)-OH(20)); PA(i-16:0/20:4(6E,8Z,11Z,13E)-2OH(5S,15S)); PA(i-16:0/20:4(6E,8Z,11Z,14Z)+=O(5)); PA(i-16:0/20:4(6E,8Z,11Z,14Z)-OH(5S)); PA(i-16:0/20:4(6Z,8E,10E,14Z)-2OH(5S,12R)); PA(i-16:0/20:4(7E,9E,11Z,13E)-3OH(5S,6R,15S)); PA(i-16:0/20:4(8Z,11Z,14Z,17Z)-2OH(5S,6R)); PA(i-16:0/20:5(5Z,8Z,10E,14Z,17Z)-OH(12)); PA(i-16:0/20:5(5Z,8Z,11Z,14Z,16E)-OH(18)); PA(i-16:0/20:5(5Z,8Z,11Z,14Z,16E)-OH(18R)); PA(i-16:0/20:5(6E,8Z,11Z,14Z,17Z)-OH(5)); PA(i-16:0/20:5(7Z,9Z,11E,13E,17Z)-3OH(5,6,15)); PA(i-16:0/22:5(4Z,7Z,10Z,13Z,19Z)-O(16,17)); PA(i-16:0/22:6(4Z,7Z,10Z,12E,16Z,19Z)-OH(14)); PA(i-16:0/22:6(4Z,7Z,10Z,13E,15E,19Z)-OH(17)); PA(i-16:0/22:6(4Z,7Z,11E,13Z,15E,19Z)-2OH(10S,17)); PA(i-16:0/22:6(4Z,8Z,10Z,13Z,16Z,19Z)-OH(7)); PA(i-16:0/22:6(5Z,7Z,10Z,13Z,16Z,19Z)-OH(4)); PA(i-16:0/22:6(5Z,8E,10Z,13Z,15E,19Z)-2OH(7S, 17S)); PA(i-16:0/5-iso PGF2VI); PA(i-16:0/6 keto-PGF1alpha); PA(i-16:0/LTE4); PA(i-16:0/PGD1); PA(i-16:0/PGD2); PA(i-16:0/PGE1); PA(i-16:0/PGE2); PA(i-16:0/PGF1alpha); PA(i-16:0/PGF2alpha); PA(i-16:0/PGJ2); PA(i-16:0/TXB2); PA(i-17:0/18:1(12Z)-2OH(9,10)); PA(i-17:0/18:1(12Z)-O(9S,10R)); PA(i-17:0/18:1(9Z)-O(12,13)); PA(i-17:0/18:2(10E,12Z)+=O(9)); PA(i-17:0/18:2(9Z,11E)+=O(13)); PA(i-17:0/18:3(10,12,15)-OH(9)); PA(i-17:0/18:3(9,11,15)-OH(13)); PA(i-17:0/20:3(5Z,11Z,14Z)-O(8,9)); PA(i-17:0/20:3(5Z,8Z,11Z)-O(14R,15S)); PA(i-17:0/20:3(5Z,8Z,14Z)-O(11S,12R)); PA(i-17:0/20:3(6,8,11)-OH(5)); PA(i-17:0/20:3(8Z,11Z,14Z)-2OH(5,6)); PA(i-17:0/20:3(8Z,11Z,14Z)-O(5,6)); PA(i-17:0/20:4(5E,8Z,12Z,14Z)-OH(11R)); PA(i-17:0/20:4(5Z,7E,11Z,14Z)-OH(9)); PA(i-17:0/20:4(5Z,8Z,10E,14Z)-OH(12S)); PA(i-17:0/20:4(5Z,8Z,11Z,13E)+=O(15)); PA(i-17:0/20:4(5Z,8Z,11Z,13E)-OH(15S)); PA(i-17:0/20:4(5Z,8Z,11Z,14Z)-OH(16R)); PA(i-17:0/20:4(5Z,8Z,11Z,14Z)-OH(17)); PA(i-17:0/20:4(5Z,8Z,11Z,14Z)-OH(18R)); PA(i-17:0/20:4(5Z,8Z,11Z,14Z)-OH(19S)); PA(i-17:0/20:4(5Z,8Z,11Z,14Z)-OH(20)); PA(i-17:0/20:4(6E,8Z,11Z,13E)-2OH(5S,15S)); PA(i-17:0/20:4(6E,8Z,11Z,14Z)+=O(5)); PA(i-17:0/20:4(6E,8Z,11Z,14Z)-OH(5S)); PA(i-17:0/20:4(6Z,8E,10E,14Z)-2OH(5S,12R)); PA(i-17:0/20:4(7E,9E,11Z,13E)-3OH(5S,6R,15S)); PA(i-17:0/20:4(8Z,11Z,14Z,17Z)-2OH(5S,6R)); PA(i-17:0/20:5(5Z,8Z,10E,14Z,17Z)-OH(12)); PA(i-17:0/20:5(5Z,8Z,11Z,14Z,16E)-OH(18)); PA(i-17:0/20:5(5Z,8Z,11Z,14Z,16E)-OH(18R)); PA(i-17:0/20:5(6E,8Z,11Z,14Z,17Z)-OH(5)); PA(i-17:0/20:5(7Z,9Z,11E,13E,17Z)-3OH(5,6,15)); PA(i-17:0/22:5(4Z,7Z,10Z,13Z,19Z)-O(16,17)); PA(i-17:0/22:6(4Z,7Z,10Z,12E,16Z,19Z)-OH(14)); PA(i-17:0/22:6(4Z,7Z,10Z,13E,15E,19Z)-OH(17)); PA(i-17:0/22:6(4Z,7Z,11E,13Z,15E,19Z)-2OH(10S,17)); PA(i-17:0/22:6(5Z,7Z,10Z,13Z,16Z,19Z)-OH(4)); PA(i-17:0/22:6(5Z,8E,10Z,13Z,15E,19Z)-2OH(7S, 17S)); PA(i-17:0/5-iso PGF2VI); PA(i-17:0/6 keto-PGF1alpha); PA(i-17:0/LTE4); PA(i-17:0/PGD1); PA(i-17:0/PGD2); PA(i-17:0/PGE1); PA(i-17:0/PGE2); PA(i-17:0/PGF1alpha); PA(i-17:0/PGF2alpha); PA(i-17:0/PGJ2); PA(i-17:0/TXB2); PA(i-18:0/18:1(12Z)-2OH(9,10)); PA(i-18:0/18:1(12Z)-O(9S,10R)); PA(i-18:0/18:1(9Z)-O(12,13)); PA(i-18:0/18:2(10E,12Z)+=O(9)); PA(i-18:0/18:2(9Z,11E)+=O(13)); PA(i-18:0/18:3(10,12,15)-OH(9)); PA(i-18:0/18:3(9,11,15)-OH(13)); PA(i-18:0/20:3(5Z,11Z,14Z)-O(8,9)); PA(i-18:0/20:3(5Z,8Z,11Z)-O(14R,15S)); PA(i-18:0/20:3(5Z,8Z,14Z)-O(11S,12R)); PA(i-18:0/20:3(6,8,11)-OH(5)); PA(i-18:0/20:3(8Z,11Z,14Z)-2OH(5,6)); PA(i-18:0/20:3(8Z,11Z,14Z)-O(5,6)); PA(i-18:0/20:4(5E,8Z,12Z,14Z)-OH(11R)); PA(i-18:0/20:4(5Z,7E,11Z,14Z)-OH(9)); PA(i-18:0/20:4(5Z,8Z,10E,14Z)-OH(12S)); PA(i-18:0/20:4(5Z,8Z,11Z,13E)+=O(15)); PA(i-18:0/20:4(5Z,8Z,11Z,13E)-OH(15S)); PA(i-18:0/20:4(5Z,8Z,11Z,14Z)-OH(16R)); PA(i-18:0/20:4(5Z,8Z,11Z,14Z)-OH(17)); PA(i-18:0/20:4(5Z,8Z,11Z,14Z)-OH(18R)); PA(i-18:0/20:4(5Z,8Z,11Z,14Z)-OH(19S)); PA(i-18:0/20:4(5Z,8Z,11Z,14Z)-OH(20)); PA(i-18:0/20:4(6E,8Z,11Z,13E)-2OH(5S,15S)); PA(i-18:0/20:4(6E,8Z,11Z,14Z)+=O(5)); PA(i-18:0/20:4(6E,8Z,11Z,14Z)-OH(5S)); PA(i-18:0/20:4(6Z,8E,10E,14Z)-2OH(5S,12R)); PA(i-18:0/20:4(7E,9E,11Z,13E)-3OH(5S,6R,15S)); PA(i-18:0/20:4(8Z,11Z,14Z,17Z)-2OH(5S,6R)); PA(i-18:0/20:5(5Z,8Z,10E,14Z,17Z)-OH(12)); PA(i-18:0/20:5(5Z,8Z,11Z,14Z,16E)-OH(18)); PA(i-18:0/20:5(5Z,8Z,11Z,14Z,16E)-OH(18R)); PA(i-18:0/20:5(6E,8Z,11Z,14Z,17Z)-OH(5)); PA(i-18:0/20:5(7Z,9Z,11E,13E,17Z)-3OH(5,6,15)); PA(i-18:0/22:5(4Z,7Z,10Z,13Z,19Z)-O(16,17)); PA(i-18:0/22:6(4Z,7Z,10Z,12E,16Z,19Z)-OH(14)); PA(i-18:0/22:6(4Z,7Z,10Z,13E,15E,19Z)-OH(17)); PA(i-18:0/22:6(4Z,7Z,11E,13Z,15E,19Z)-2OH(10S,17)); PA(i-18:0/22:6(4Z,8Z,10Z,13Z,16Z,19Z)-OH(7)); PA(i-18:0/22:6(5Z,7Z,10Z,13Z,16Z,19Z)-OH(4)); PA(i-18:0/22:6(5Z,8E,10Z,13Z,15E,19Z)-2OH(7S, 17S)); PA(i-18:0/5-iso PGF2VI); PA(i-18:0/6 keto-PGF1alpha); PA(i-18:0/LTE4); PA(i-18:0/PGD1); PA(i-18:0/PGD2); PA(i-18:0/PGE1); PA(i-18:0/PGE2); PA(i-18:0/PGF1alpha); PA(i-18:0/PGF2alpha); PA(i-18:0/PGJ2); PA(i-18:0/TXB2); PA(i-19:0/18:1(12Z)-2OH(9,10)); PA(i-19:0/18:1(12Z)-O(9S,10R)); PA(i-19:0/18:1(9Z)-O(12,13)); PA(i-19:0/18:2(10E,12Z)+=O(9)); PA(i-19:0/18:2(9Z,11E)+=O(13)); PA(i-19:0/18:3(10,12,15)-OH(9)); PA(i-19:0/18:3(9,11,15)-OH(13)); PA(i-19:0/20:0); PA(i-19:0/20:3(5Z,11Z,14Z)-O(8,9)); PA(i-19:0/20:3(5Z,8Z,11Z)-O(14R,15S)); PA(i-19:0/20:3(5Z,8Z,14Z)-O(11S,12R)); PA(i-19:0/20:3(6,8,11)-OH(5)); PA(i-19:0/20:3(8Z,11Z,14Z)-2OH(5,6)); PA(i-19:0/20:3(8Z,11Z,14Z)-O(5,6)); PA(i-19:0/20:4(5E,8Z,12Z,14Z)-OH(11R)); PA(i-19:0/20:4(5Z,7E,11Z,14Z)-OH(9)); PA(i-19:0/20:4(5Z,8Z,10E,14Z)-OH(12S)); PA(i-19:0/20:4(5Z,8Z,11Z,13E)+=O(15)); PA(i-19:0/20:4(5Z,8Z,11Z,13E)-OH(15S)); PA(i-19:0/20:4(5Z,8Z,11Z,14Z)-OH(16R)); PA(i-19:0/20:4(5Z,8Z,11Z,14Z)-OH(17)); PA(i-19:0/20:4(5Z,8Z,11Z,14Z)-OH(18R)); PA(i-19:0/20:4(5Z,8Z,11Z,14Z)-OH(19S)); PA(i-19:0/20:4(5Z,8Z,11Z,14Z)-OH(20)); PA(i-19:0/20:4(6E,8Z,11Z,13E)-2OH(5S,15S)); PA(i-19:0/20:4(6E,8Z,11Z,14Z)+=O(5)); PA(i-19:0/20:4(6E,8Z,11Z,14Z)-OH(5S)); PA(i-19:0/20:4(6Z,8E,10E,14Z)-2OH(5S,12R)); PA(i-19:0/20:4(7E,9E,11Z,13E)-3OH(5S,6R,15S)); PA(i-19:0/20:4(8Z,11Z,14Z,17Z)-2OH(5S,6R)); PA(i-19:0/20:5(5Z,8Z,10E,14Z,17Z)-OH(12)); PA(i-19:0/20:5(5Z,8Z,11Z,14Z,16E)-OH(18)); PA(i-19:0/20:5(5Z,8Z,11Z,14Z,16E)-OH(18R)); PA(i-19:0/20:5(6E,8Z,11Z,14Z,17Z)-OH(5)); PA(i-19:0/20:5(7Z,9Z,11E,13E,17Z)-3OH(5,6,15)); PA(i-19:0/21:0); PA(i-19:0/22:0); PA(i-19:0/22:5(4Z,7Z,10Z,13Z,19Z)-O(16,17)); PA(i-19:0/22:6(4Z,7Z,10Z,12E,16Z,19Z)-OH(14)); PA(i-19:0/22:6(4Z,7Z,10Z,13E,15E,19Z)-OH(17)); PA(i-19:0/22:6(4Z,7Z,11E,13Z,15E,19Z)-2OH(10S,17)); PA(i-19:0/22:6(4Z,8Z,10Z,13Z,16Z,19Z)-OH(7)); PA(i-19:0/22:6(5Z,7Z,10Z,13Z,16Z,19Z)-OH(4)); PA(i-19:0/22:6(5Z,8E,10Z,13Z,15E,19Z)-2OH(7S, 17S)); PA(i-19:0/5-iso PGF2VI); PA(i-19:0/6 keto-PGF1alpha); PA(i-19:0/a-21:0); PA(i-19:0/a-25:0); PA(i-19:0/i-19:0); PA(i-19:0/i-20:0); PA(i-19:0/i-21:0); PA(i-19:0/i-22:0); PA(i-19:0/i-24:0); PA(i-19:0/LTE4); PA(i-19:0/PGD1); PA(i-19:0/PGD2); PA(i-19:0/PGE1); PA(i-19:0/PGE2); PA(i-19:0/PGF1alpha); PA(i-19:0/PGF2alpha); PA(i-19:0/PGJ2); PA(i-19:0/TXB2); PA(i-20:0/10:0); PA(i-20:0/12:0); PA(i-20:0/13:0); PA(i-20:0/14:0); PA(i-20:0/15:0); PA(i-20:0/16:0); PA(i-20:0/17:0); PA(i-20:0/18:0); PA(i-20:0/18:1(12Z)-2OH(9,10)); PA(i-20:0/18:1(12Z)-O(9S,10R)); PA(i-20:0/18:1(9Z)-O(12,13)); PA(i-20:0/18:2(10E,12Z)+=O(9)); PA(i-20:0/18:2(9Z,11E)+=O(13)); PA(i-20:0/18:3(10,12,15)-OH(9)); PA(i-20:0/18:3(9,11,15)-OH(13)); PA(i-20:0/19:0); PA(i-20:0/20:0); PA(i-20:0/20:3(5Z,11Z,14Z)-O(8,9)); PA(i-20:0/20:3(5Z,8Z,11Z)-O(14R,15S)); PA(i-20:0/20:3(5Z,8Z,14Z)-O(11S,12R)); PA(i-20:0/20:3(6,8,11)-OH(5)); PA(i-20:0/20:3(8Z,11Z,14Z)-2OH(5,6)); PA(i-20:0/20:3(8Z,11Z,14Z)-O(5,6)); PA(i-20:0/20:4(5E,8Z,12Z,14Z)-OH(11R)); PA(i-20:0/20:4(5Z,7E,11Z,14Z)-OH(9)); PA(i-20:0/20:4(5Z,8Z,10E,14Z)-OH(12S)); PA(i-20:0/20:4(5Z,8Z,11Z,13E)+=O(15)); PA(i-20:0/20:4(5Z,8Z,11Z,13E)-OH(15S)); PA(i-20:0/20:4(5Z,8Z,11Z,14Z)-OH(16R)); PA(i-20:0/20:4(5Z,8Z,11Z,14Z)-OH(17)); PA(i-20:0/20:4(5Z,8Z,11Z,14Z)-OH(18R)); PA(i-20:0/20:4(5Z,8Z,11Z,14Z)-OH(19S)); PA(i-20:0/20:4(5Z,8Z,11Z,14Z)-OH(20)); PA(i-20:0/20:4(6E,8Z,11Z,13E)-2OH(5S,15S)); PA(i-20:0/20:4(6E,8Z,11Z,14Z)+=O(5)); PA(i-20:0/20:4(6E,8Z,11Z,14Z)-OH(5S)); PA(i-20:0/20:4(6Z,8E,10E,14Z)-2OH(5S,12R)); PA(i-20:0/20:4(7E,9E,11Z,13E)-3OH(5S,6R,15S)); PA(i-20:0/20:4(8Z,11Z,14Z,17Z)-2OH(5S,6R)); PA(i-20:0/20:5(5Z,8Z,10E,14Z,17Z)-OH(12)); PA(i-20:0/20:5(5Z,8Z,11Z,14Z,16E)-OH(18)); PA(i-20:0/20:5(5Z,8Z,11Z,14Z,16E)-OH(18R)); PA(i-20:0/20:5(6E,8Z,11Z,14Z,17Z)-OH(5)); PA(i-20:0/20:5(7Z,9Z,11E,13E,17Z)-3OH(5,6,15)); PA(i-20:0/21:0); PA(i-20:0/22:0); PA(i-20:0/22:5(4Z,7Z,10Z,13Z,19Z)-O(16,17)); PA(i-20:0/22:6(4Z,7Z,10Z,12E,16Z,19Z)-OH(14)); PA(i-20:0/22:6(4Z,7Z,10Z,13E,15E,19Z)-OH(17)); PA(i-20:0/22:6(4Z,7Z,11E,13Z,15E,19Z)-2OH(10S,17)); PA(i-20:0/22:6(4Z,8Z,10Z,13Z,16Z,19Z)-OH(7)); PA(i-20:0/22:6(5Z,7Z,10Z,13Z,16Z,19Z)-OH(4)); PA(i-20:0/22:6(5Z,8E,10Z,13Z,15E,19Z)-2OH(7S, 17S)); PA(i-20:0/5-iso PGF2VI); PA(i-20:0/6 keto-PGF1alpha); PA(i-20:0/8:0); PA(i-20:0/a-13:0); PA(i-20:0/a-15:0); PA(i-20:0/a-17:0); PA(i-20:0/a-21:0); PA(i-20:0/a-25:0); PA(i-20:0/i-12:0); PA(i-20:0/i-13:0); PA(i-20:0/i-14:0); PA(i-20:0/i-15:0); PA(i-20:0/i-16:0); PA(i-20:0/i-17:0); PA(i-20:0/i-18:0); PA(i-20:0/i-19:0); PA(i-20:0/i-20:0); PA(i-20:0/i-21:0); PA(i-20:0/i-22:0); PA(i-20:0/i-24:0); PA(i-20:0/LTE4); PA(i-20:0/PGD1); PA(i-20:0/PGD2); PA(i-20:0/PGE1); PA(i-20:0/PGE2); PA(i-20:0/PGF1alpha); PA(i-20:0/PGF2alpha); PA(i-20:0/PGJ2); PA(i-20:0/TXB2); PA(i-21:0/10:0); PA(i-21:0/12:0); PA(i-21:0/13:0); PA(i-21:0/14:0); PA(i-21:0/15:0); PA(i-21:0/16:0); PA(i-21:0/17:0); PA(i-21:0/18:0); PA(i-21:0/18:1(12Z)-2OH(9,10)); PA(i-21:0/18:1(12Z)-O(9S,10R)); PA(i-21:0/18:1(9Z)-O(12,13)); PA(i-21:0/18:2(10E,12Z)+=O(9)); PA(i-21:0/18:2(9Z,11E)+=O(13)); PA(i-21:0/18:3(10,12,15)-OH(9)); PA(i-21:0/18:3(9,11,15)-OH(13)); PA(i-21:0/19:0); PA(i-21:0/20:0); PA(i-21:0/20:3(5Z,11Z,14Z)-O(8,9)); PA(i-21:0/20:3(5Z,8Z,11Z)-O(14R,15S)); PA(i-21:0/20:3(5Z,8Z,14Z)-O(11S,12R)); PA(i-21:0/20:3(6,8,11)-OH(5)); PA(i-21:0/20:3(8Z,11Z,14Z)-2OH(5,6)); PA(i-21:0/20:3(8Z,11Z,14Z)-O(5,6)); PA(i-21:0/20:4(5E,8Z,12Z,14Z)-OH(11R)); PA(i-21:0/20:4(5Z,7E,11Z,14Z)-OH(9)); PA(i-21:0/20:4(5Z,8Z,10E,14Z)-OH(12S)); PA(i-21:0/20:4(5Z,8Z,11Z,13E)+=O(15)); PA(i-21:0/20:4(5Z,8Z,11Z,13E)-OH(15S)); PA(i-21:0/20:4(5Z,8Z,11Z,14Z)-OH(16R)); PA(i-21:0/20:4(5Z,8Z,11Z,14Z)-OH(17)); PA(i-21:0/20:4(5Z,8Z,11Z,14Z)-OH(18R)); PA(i-21:0/20:4(5Z,8Z,11Z,14Z)-OH(19S)); PA(i-21:0/20:4(5Z,8Z,11Z,14Z)-OH(20)); PA(i-21:0/20:4(6E,8Z,11Z,13E)-2OH(5S,15S)); PA(i-21:0/20:4(6E,8Z,11Z,14Z)+=O(5)); PA(i-21:0/20:4(6E,8Z,11Z,14Z)-OH(5S)); PA(i-21:0/20:4(6Z,8E,10E,14Z)-2OH(5S,12R)); PA(i-21:0/20:4(7E,9E,11Z,13E)-3OH(5S,6R,15S)); PA(i-21:0/20:4(8Z,11Z,14Z,17Z)-2OH(5S,6R)); PA(i-21:0/20:5(5Z,8Z,10E,14Z,17Z)-OH(12)); PA(i-21:0/20:5(5Z,8Z,11Z,14Z,16E)-OH(18)); PA(i-21:0/20:5(5Z,8Z,11Z,14Z,16E)-OH(18R)); PA(i-21:0/20:5(6E,8Z,11Z,14Z,17Z)-OH(5)); PA(i-21:0/20:5(7Z,9Z,11E,13E,17Z)-3OH(5,6,15)); PA(i-21:0/21:0); PA(i-21:0/22:0); PA(i-21:0/22:5(4Z,7Z,10Z,13Z,19Z)-O(16,17)); PA(i-21:0/22:6(4Z,7Z,10Z,12E,16Z,19Z)-OH(14)); PA(i-21:0/22:6(4Z,7Z,10Z,13E,15E,19Z)-OH(17)); PA(i-21:0/22:6(4Z,7Z,11E,13Z,15E,19Z)-2OH(10S,17)); PA(i-21:0/22:6(4Z,8Z,10Z,13Z,16Z,19Z)-OH(7)); PA(i-21:0/22:6(5Z,7Z,10Z,13Z,16Z,19Z)-OH(4)); PA(i-21:0/22:6(5Z,8E,10Z,13Z,15E,19Z)-2OH(7S, 17S)); PA(i-21:0/5-iso PGF2VI); PA(i-21:0/6 keto-PGF1alpha)

## Gene Ontology
Component: membrane; membrane part; intrinsic to membrane; cell part; integral to membrane
Function: hydrolase activity, acting on acid anhydrides; cation binding; transmembrane transporter activity; substrate-specific transmembrane transporter activity; ion transmembrane transporter activity; lipid transporter activity; phospholipid transporter activity; phospholipid-translocating atpase activity; atpase activity, coupled to transmembrane movement of ions; atpase activity, coupled to transmembrane movement of ions, phosphorylative mechanism; hydrolase activity, acting on acid anhydrides, catalyzing transmembrane movement of substances; atp binding; adenyl ribonucleotide binding; adenyl nucleotide binding; purine nucleoside binding; nucleoside binding; magnesium ion binding; hydrolase activity; catalytic activity; transporter activity; binding; metal ion binding; ion binding; substrate-specific transporter activity
Process: nucleoside phosphate metabolic process; nucleobase, nucleoside and nucleotide metabolic process; nucleobase, nucleoside, nucleotide and nucleic acid metabolic process; cellular nitrogen compound metabolic process; nitrogen compound metabolic process; metabolic process; lipid transport; phospholipid transport; atp biosynthetic process; transport; purine nucleotide metabolic process; purine nucleotide biosynthetic process; purine nucleoside triphosphate biosynthetic process; purine ribonucleoside triphosphate biosynthetic process; establishment of localization; nucleotide metabolic process

## References
PMID 15489334, PMID 19690332, PMID 17974005, PMID 16641997, PMID 10231032, PMID 11015572, PMID 11790799

Protein: Probable phospholipid-transporting ATPase IF (gene ATP11B, UniProt Q9Y2G3, HMDBP01485, locus 3q27); also called ATPase IR, ATPase class VI type 11B (part 22 of 22)